FNEB6-bin-6_model_KBase_model (celawson87/reverseEcology): Fatty Acid Degradation
Organism: an organism or community that the file does not name
5 reactions and 15 genes.
The model file names no subsystems; reactions are grouped by the subsystem or pathway that their identifiers have in BiGG, VMH, KEGG or MetaCyc, so a group may be only a fragment of its pathway.

- NAD + (S)-3-Hydroxybutyryl-CoA ⇌ NADH + H+ + Acetoacetyl-CoA in the cytosol_0. (S)-3-Hydroxybutanoyl-CoA:NAD+ oxidoreductase (EC 1.1.1.211, 1.1.1.35), encoded by ((FNEB6-bin-6.genome.CDS.6387) and (FNEB6-bin-6.genome.CDS.6387)) or ((FNEB6-bin-6.genome.CDS.6387)).
- 2 Acetyl-CoA ⇌ CoA + Acetoacetyl-CoA in the cytosol_0. Acetyl-CoA:acetyl-CoA C-acetyltransferase (EC 2.3.1.9), encoded by ((FNEB6-bin-6.genome.CDS.5989 or FNEB6-bin-6.genome.CDS.6388 or FNEB6-bin-6.genome.CDS.6835)) or ((FNEB6-bin-6.genome.CDS.6835 or FNEB6-bin-6.genome.CDS.6388 or FNEB6-bin-6.genome.CDS.5989 or FNEB6-bin-6.genome.CDS.6962)).
- FAD + H+ + Glutaryl-CoA ⇌ CO2 + Crotonyl-CoA + FADH2 in the cytosol_0. Glutaryl-CoA:(acceptor) 2,3-oxidoreductase (decarboxylating) (EC 1.3.99.7), encoded by FNEB6-bin-6.genome.CDS.7002.
- (S)-3-Hydroxybutyryl-CoA ⇌ H2O + Crotonyl-CoA in the cytosol_0. (S)-3-Hydroxybutanoyl-CoA hydro-lyase (EC 4.2.1.-, 4.2.1.17, 4.2.1.55), encoded by FNEB6-bin-6.genome.CDS.6703 or FNEB6-bin-6.genome.CDS.7813 or FNEB6-bin-6.genome.CDS.7566.
- NAD + 1-Alcohol ⇌ NADH + H+ + RCHO in the cytosol_0. primary_alcohol:NAD+ oxidoreductase (EC 1.1.1.1, 1.1.1.71), encoded by FNEB6-bin-6.genome.CDS.8779 or FNEB6-bin-6.genome.CDS.7645 or FNEB6-bin-6.genome.CDS.5260 or FNEB6-bin-6.genome.CDS.6754 or FNEB6-bin-6.genome.CDS.8536 or FNEB6-bin-6.genome.CDS.7951.